# Cardiolipin Biosynthesis CL(14:0/a-21:0/25:0/25:0) (SMP0202920, PW204613)

Organism: Homo sapiens
Category: Metabolic

## Description
Cardiolipin (CL) is an important component of the inner mitochondrial membrane where it constitutes about 20% of the total lipid composition. It is essential for the optimal function of numerous enzymes that are involved in mitochondrial energy metabolism (Wikipedia). Cardiolipin biosynthesis occurs mainly in the mitochondria, but there also exists an alternative synthesis route for CDP-diacylglycerol that takes place in the endoplasmic reticulum. This second route may supplement this pathway. All membrane-localized enzymes are coloured dark green in the image. First, dihydroxyacetone phosphate (or glycerone phosphate) from glycolysis is used by the cytosolic enzyme glycerol-3-phosphate dehydrogenase [NAD(+)] to synthesize sn-glycerol 3-phosphate. Second, the mitochondrial outer membrane enzyme glycerol-3-phosphate acyltransferase esterifies an acyl-group to the sn-1 position of sn-glycerol 3-phosphate to form 1-acyl-sn-glycerol 3-phosphate (lysophosphatidic acid or LPA). Third, the enzyme 1-acyl-sn-glycerol-3-phosphate acyltransferase converts LPA into phosphatidic acid (PA or 1,2-diacyl-sn-glycerol 3-phosphate) by esterifying an acyl-group to the sn-2 position of the glycerol backbone. PA is then transferred to the inner mitochondrial membrane to continue cardiolipin synthesis. Fourth, magnesium-dependent phosphatidate cytidylyltransferase catalyzes the conversion of PA into CDP-diacylglycerol. Fifth, CDP-diacylglycerol--glycerol-3-phosphate 3-phosphatidyltransferase synthesizes phosphatidylglycerophosphate (PGP). Sixth, phosphatidylglycerophosphatase and protein-tyrosine phosphatase dephosphorylates PGP to form phosphatidylglycerol (PG). Last, cardiolipin synthase catalyzes the synthesis of cardiolipin by transferring a phosphatidyl group from a second CDP-diacylglycerol to PG. It requires a divalent metal cation cofactor.

## Reactions among these elements
1. Dihydroxyacetone phosphate + NADH => Glycerol 3-phosphate + NAD; enzyme: Glycerol-3-phosphate dehydrogenase [NAD(+)], cytoplasmic (GPD1)
2. Tetradecanoyl-CoA  + Glycerol 3-phosphate => Coenzyme A + LysoPA(14:0/0:0); enzyme: Glycerol-3-phosphate acyltransferase (GPAM), glycerol-3-phosphate acyltransferase

## Proteins
Glycerol-3-phosphate dehydrogenase [NAD(+)], cytoplasmic (GPD1, P21695); 1-Acyl-sn-glycerol-3-phosphate acyltransferase epsilon (AGPAT5, Q9NUQ2); Phosphatidate cytidylyltransferase 2 (CDS2, O95674); CDP-diacylglycerol--glycerol-3-phosphate 3-phosphatidyltransferase, mitochondrial (PGS1, Q32NB8); Phosphatidylglycerophosphatase and protein-tyrosine phosphatase 1 (PTPMT1, Q8WUK0); Cardiolipin synthase (CRLS1, Q9UJA2); Glycerol-3-phosphate acyltransferase

## Genes in the diagram
GPAM

## Metabolites
Anteisoheneicosanoyl-CoA; CDP-DG(25:0/25:0); Coenzyme A; Cytidine monophosphate; Cytidine triphosphate; Dihydroxyacetone phosphate; Glycerol 3-phosphate; Hydrogen Ion; LysoPA(14:0/0:0); NAD; NADH; PG(16:0/16:0); Phosphate; Pyrophosphate; Tetradecanoyl-CoA ; Water

## References
PMID 16678169, PMID 21173190, PMID 22409430, PMID 18238778, PMID 16460752, PMID 24549054, PMID 7772607, PMID 14702039, PMID 17974005